AGORA 1.03 Arcobacter butzleri RM4018, a genome-scale metabolic model of Arcobacter butzleri RM4018: subsystems with one or two reactions

- 4-hydroxybenzoate + proton <-> carbon dioxide + Phenol in the cytosol. 4 hydroxybenzoate carboxy lyase phenol forming, encoded by g.1095.peg.1612.
Subsystem: Aminobenzoate degradation

- acyl carrier protein + Acetyl-CoA <-> Acetyl-ACP + Coenzyme A in the cytosol. Acetyl Coenzyme A Acp Transacylase (EC 2.3.1.-, 2.3.1.179, 2.3.1.180), encoded by g.1095.peg.1986 and g.1095.peg.1175.
- acyl carrier protein + Malonyl-CoA <-> Coenzyme A + Malonyl-[acyl-carrier protein] in the cytosol. Malonyl Coenzyme A-Acp Transacylase (EC 2.3.1.-, 2.3.1.0, 2.3.1.39), encoded by g.1095.peg.955.
Subsystem: Fatty acid oxidation

- dTTP + D-Glucose 1-phosphate + proton -> dTDP-glucose(2-) + Diphosphate in the cytosol. Glucose-1-Phosphate Thymidylyltransferase (EC 2.7.7.24), encoded by g.1095.peg.808.
- dTDP-glucose(2-) -> dTDP-4-dehydro-6-deoxy-alpha-D-glucose(2-) + Water in the cytosol. DTDPglucose 4, 6-Dehydratase (EC 4.2.1.46), encoded by g.1095.peg.1253 or g.1095.peg.264.
Subsystem: Nucleotide sugar metabolism

- D-Galactarate -> 5-Dehydro-4-deoxy-D-glucarate + Water in the cytosol. galactarate dehydratase (EC 4.2.1.42), encoded by g.1095.peg.1253 or g.1095.peg.264.
Subsystem: Ascorbate and aldarate metabolism

- L-Glutamyl-tRNA(Glu) + proton + Nicotinamide adenine dinucleotide phosphate - reduced -> L-Glutamate 1-semialdehyde + Nicotinamide adenine dinucleotide phosphate + tRNA (Glu) in the cytosol. glutamyl-tRNA reductase (EC 1.2.1.70), encoded by g.1095.peg.1669.
- ATP + L-glutamate(1-) + tRNA (Glu) -> AMP + L-Glutamyl-tRNA(Glu) + Diphosphate in the cytosol. Glutamyl-tRNA synthetase (EC 6.1.1, 6.1.1.17, 6.1.1.24), encoded by g.1095.peg.1052.
Subsystem: tRNA Charging

- Water + Isochorismate -> 2,3-Dihydro-2,3-dihydroxybenzoate + pyruvate in the cytosol. isochorismatase (EC 3.3.2.1), encoded by g.1095.peg.1013 or g.1095.peg.1442.
Subsystem: Biosynthesis of siderophore group nonribosomal peptides

- L-cysteate(1-) + proton -> carbon dioxide + Taurine in the cytosol. 3-Sulfoalanine Carboxy-Lyase (EC 4.1.1.15, 4.1.1.29), encoded by g.1095.peg.2106.
Subsystem: Taurine and hypotaurine metabolism

- Water + IMP -> Inosine + hydrogenphosphate in the cytosol. 5-Nucleotidase (IMP) (EC 3.1.3.5, 3.1.3.99), no gene assigned.
- Diphosphate + Xanthosine 5-phosphate <-> 5-Phospho-alpha-D-ribose 1-diphosphate + Xanthine in the cytosol. Xanthine phosphoribosyltransferase, reversible, encoded by g.1095.peg.2227.
Subsystem: Purine catabolism

- Nicotinamide adenine dinucleotide phosphate + Protein dithiol <-> proton + Nicotinamide adenine dinucleotide phosphate - reduced + Protein disulfide in the cytosol. NADPH protein-disulfide oxidoreductase, encoded by g.1095.peg.1124.
- Water + Peptide-L-methionine + Oxidized thioredoxin <-> Peptide-L-methionine (R)-S-oxide + Reduced thioredoxin in the cytosol. Peptide-methionine thioredoxin-disulfide S-oxidoreductase, encoded by g.1095.peg.799 or g.1095.peg.954.
Subsystem: Others

- Nicotinamide adenine dinucleotide + All-trans-Retinol <-> proton + Nicotinamide adenine dinucleotide - reduced + All-trans-Retinal in the cytosol. Retinol Dehydrogenase (All-Trans) (EC 1.1.1.1, 1.1.1.105), encoded by g.1095.peg.2068.
Subsystem: Vitamin A metabolism

- ATP + Lipoate <-> lipoyl-AMP(1-) + Diphosphate in the cytosol. RE1944 (EC 2.7.7.63, 6.3.1.20), encoded by g.1095.peg.753.
Subsystem: Lipoate metabolism

- Water + Sedoheptulose 1,7-bisphosphate -> hydrogenphosphate + Sedoheptulose 7-phosphate in the cytosol. Sedoheptulose 1,7-bisphosphate 1-phosphohydrolase, encoded by g.1095.peg.745.
Subsystem: Carbon fixation in photosynthetic organisms

- Water + Se-Adenosylselenohomocysteine -> Adenosine + Selenohomocysteine in the cytosol. Se-Adenosylselenohomocysteine Hydrolase (EC 3.3.1.1), encoded by g.1095.peg.1442 or g.1095.peg.1013.
- ATP + Water + Selenide -> AMP + hydrogenphosphate + Selenophosphate in the cytosol. Selenophosphate Synthase (EC 2.7.9.3), encoded by g.1095.peg.175.
Subsystem: Selenoamino acid metabolism

- Nicotinamide adenine dinucleotide + 5beta-cholestane-3alpha,7alpha,26-triol <-> proton + Nicotinamide adenine dinucleotide - reduced + 3alpha,7alpha-dihydroxy-5beta-cholestan-26-al in the cytosol. Alcohol Dehydrogenase Bile Acid Biosynthesis, encoded by g.1095.peg.2068.
Subsystem: Bile acid synthesis